Cardiolipin Biosynthesis CL(a-13:0/a-25:0/i-15:0/a-25:0) (SMP0045101, PW046005)

Organism: Homo sapiens
Category: Disease

Description:
Cardiolipin (CL) is an important component of the inner mitochondrial membrane where it constitutes about 20% of the total lipid composition. It is essential for the optimal function of numerous enzymes that are involved in mitochondrial energy metabolism. (Wikipedia) Cardiolipin biosynthesis occurs mainly in the mitochondria, but there also exists an alternative synthesis route for CDP-diacylglycerol that takes place in the endoplasmic reticulum. This second route may supplement this pathway. All membrane-localized enzymes are coloured dark green in the image. First, dihydroxyacetone phosphate (or glycerone phosphate) from glycolysis is used by the cytosolic enzyme glycerol-3-phosphate dehydrogenase [NAD(+)] to synthesize sn-glycerol 3-phosphate. Second, the mitochondrial outer membrane enzyme glycerol-3-phosphate acyltransferase esterifies an acyl-group to the sn-1 position of sn-glycerol 3-phosphate to form 1-acyl-sn-glycerol 3-phosphate (lysophosphatidic acid or LPA). Third, the enzyme 1-acyl-sn-glycerol-3-phosphate acyltransferase converts LPA into phosphatidic acid (PA or 1,2-diacyl-sn-glycerol 3-phosphate) by esterifying an acyl-group to the sn-2 position of the glycerol backbone. PA is then transferred to the inner mitochondrial membrane to continue cardiolipin synthesis. Fourth, magnesium-dependent phosphatidate cytidylyltransferase catalyzes the conversion of PA into CDP-diacylglycerol. Fifth, CDP-diacylglycerol--glycerol-3-phosphate 3-phosphatidyltransferase synthesizes phosphatidylglycerophosphate (PGP). Sixth, phosphatidylglycerophosphatase and protein-tyrosine phosphatase dephosphorylates PGP to form phosphatidylglycerol (PG). Last, cardiolipin synthase catalyzes the synthesis of cardiolipin by transferring a phosphatidyl group from a second CDP-diacylglycerol to PG. It requires a divalent metal cation cofactor. Newly synthesized cardiolipins undergo remodeling, a process carried out by the enzyme tafazzin. A mutated tafazzin gene disrupts this post-synthetic remodeling and causes Barth syndrome (BTHS), an X-linked human disease (PMID: 16973164). BTHS patients seem to lack acyl specificity and consequently, many potential cardiolipin species can exist (PMID: 16226238).

Proteins:
Phosphatidate cytidylyltransferase 2 (CDS2, O95674); Cardiolipin synthase (CRLS1, Q9UJA2); CDP-diacylglycerol--glycerol-3-phosphate 3-phosphatidyltransferase, mitochondrial (PGS1, Q32NB8); Glycerol-3-phosphate acyltransferase 1, mitochondrial (GPAM, Q9HCL2); Glycerol-3-phosphate dehydrogenase [NAD(+)], cytoplasmic (GPD1, P21695); Phosphatidylglycerophosphatase and protein-tyrosine phosphatase 1 (PTPMT1, Q8WUK0); 1-acyl-sn-glycerol-3-phosphate acyltransferase epsilon (AGPAT5, Q9NUQ2)

Metabolites:
Anteisopentacosanoyl-CoA; Anteisotridecanoyl-CoA; CDP-DG(a-13:0/a-25:0); CDP-DG(i-15:0/a-25:0); CL(a-13:0/a-25:0/i-15:0/a-25:0); Coenzyme A; Cytidine monophosphate; Cytidine triphosphate; Dihydroxyacetone phosphate; Glycerol 3-phosphate; Hydrogen Ion; LPA(a-13:0/0:0); NAD; NADH; PA(a-13:0/a-25:0); PG(a-13:0/a-25:0); PGP(a-13:0/a-25:0); Phosphate; Pyrophosphate; Water

Steps:
1. NADH + Dihydroxyacetone phosphate + Hydrogen Ion => NAD + Glycerol 3-phosphate; enzyme: Glycerol-3-phosphate dehydrogenase [NAD(+)], cytoplasmic (GPD1)
2. Anteisotridecanoyl-CoA + Glycerol 3-phosphate => Coenzyme A + LPA(a-13:0/0:0); enzyme: Glycerol-3-phosphate acyltransferase 1, mitochondrial (GPAM)
3. Anteisopentacosanoyl-CoA + LPA(a-13:0/0:0) => Coenzyme A + PA(a-13:0/a-25:0); enzyme: 1-acyl-sn-glycerol-3-phosphate acyltransferase epsilon (AGPAT5)
4. Cytidine triphosphate + PA(a-13:0/a-25:0) => CDP-DG(a-13:0/a-25:0) + Pyrophosphate; enzyme: Phosphatidate cytidylyltransferase 2 (CDS2); EC 2.7.7.41
5. CDP-DG(a-13:0/a-25:0) + Glycerol 3-phosphate => PGP(a-13:0/a-25:0) + Cytidine monophosphate; enzyme: CDP-diacylglycerol--glycerol-3-phosphate 3-phosphatidyltransferase, mitochondrial (PGS1); EC 2.7.8.5
6. PGP(a-13:0/a-25:0) + Water => PG(a-13:0/a-25:0) + Phosphate; enzyme: Phosphatidylglycerophosphatase and protein-tyrosine phosphatase 1 (PTPMT1)
7. CDP-DG(i-15:0/a-25:0) + PG(a-13:0/a-25:0) => Cytidine monophosphate + CL(a-13:0/a-25:0/i-15:0/a-25:0); enzyme: Cardiolipin synthase (CRLS1)

Linked pathways:
Glycolysis via Dihydroxyacetone phosphate

References:
PMID 16678169, PMID 21173190, PMID 22409430, PMID 18238778, PMID 16460752, PMID 24549054, PMID 7772607, PMID 14702039, PMID 17974005